AGORA2 Moraxella bovoculi 237: Cholesterol metabolism
Organism: Moraxella bovoculi 237
3 reactions and 2 genes.
Reactions are grouped by the subsystem they have in other AGORA2 strains.

1. Dimethylallyltranstransferase, EC 2.5.1.1
   Dimethylallyl diphosphate + Isopentenyl diphosphate → Geranyl diphosphate + Diphosphate  (cytoplasm)
   Genes: MBO_RS06290 and unknown genes

2. Geranyltranstransferase, EC 2.5.1.10
   Geranyl diphosphate + Isopentenyl diphosphate → Farnesyl diphosphate + Diphosphate  (cytoplasm)
   Genes: unknown genes and MBO_RS06290

3. Farnesyltranstransferase (Trans, Trans, Cis-Geranylgeranyl Diphosphate-Generating), EC 2.5.1.-
   Farnesyl diphosphate + Isopentenyl diphosphate → Diphosphate + trans,trans,cis-Geranylgeranyl diphosphate  (cytoplasm)
   Genes: MBO_RS00775